One subsystem of AGORA 1.03 Veillonella sp. 6_1_27, a genome-scale metabolic model of Veillonella sp. 6_1_27: 12 reactions and 12 genes.

- ATP + 5-Phospho-alpha-D-ribose 1-diphosphate -> Diphosphate + 1-(5-Phosphoribosyl)-ATP in the cytosol. ATP phosphoribosyltransferase (EC 2.4.2.17), encoded by 450749.3.peg.1679.
- H2O + 1-(5-Phosphoribosyl)-ATP -> H+ + Diphosphate + 1-(5-Phosphoribosyl)-AMP in the cytosol. phosphoribosyl-ATP pyrophosphatase (EC 3.6.1.31), encoded by 450749.3.peg.1673 and 450749.3.peg.1674.
- H2O + 1-(5-Phosphoribosyl)-AMP -> 1-(5-Phosphoribosyl)-5-[(5-phosphoribosylamino)methylideneamino]imidazole-4-carboxamide in the cytosol. phosphoribosyl-AMP cyclohydrolase (EC 3.5.4.19), encoded by 450749.3.peg.1673 and 450749.3.peg.1674.
- 1-(5-Phosphoribosyl)-5-[(5-phosphoribosylamino)methylideneamino]imidazole-4-carboxamide <-> 5-[(5-phospho-1-deoxyribulos-1-ylamino)methylideneamino]-1-(5-phosphoribosyl)imidazole-4-carboxamide in the cytosol. 1-(5-phosphoribosyl)-5-[(5-phosphoribosylamino)methylideneamino)imidazole-4-carboxamide isomerase (EC 5.3.1.16), encoded by 450749.3.peg.1676.
- L-glutamine + 5-[(5-phospho-1-deoxyribulos-1-ylamino)methylideneamino]-1-(5-phosphoribosyl)imidazole-4-carboxamide -> 5-Amino-1-(5-Phospho-D-ribosyl)imidazole-4-carboxamide + D-erythro-1-(Imidazol-4-yl)glycerol 3-phosphate + L-glutamate(1-) + H+ in the cytosol. Imidazole-glycerol-3-phosphate synthase (EC 2.4.2.-, 4.1.3.-, 4.3.2.), encoded by 450749.3.peg.1628 or 450749.3.peg.1671.
- D-erythro-1-(Imidazol-4-yl)glycerol 3-phosphate -> H2O + 3-(Imidazol-4-yl)-2-oxopropyl phosphate in the cytosol. imidazoleglycerol-phosphate dehydratase (EC 4.2.1.19), encoded by 450749.3.peg.1677.
- 2-Oxoglutarate + L-Histidinol phosphate <-> L-glutamate(1-) + 3-(Imidazol-4-yl)-2-oxopropyl phosphate in the cytosol. Histidinol-phosphate aminotransferase (EC 2.6.1.9), encoded by 450749.3.peg.1672.
- H2O + L-Histidinol phosphate -> L-Histidinol + phosphate in the cytosol. histidinol-phosphatase (EC 3.1.3.15), encoded by 450749.3.peg.144 or 450749.3.peg.1680.
- H2O + L-Histidinol + 2 NAD+ -> 3 H+ + L-histidine + 2 NADH in the cytosol. histidinol dehydrogenase (EC 1.1.1.23), encoded by 450749.3.peg.1678.
- L-Histidinol + NAD+ <-> H+ + L-Histidinal + NADH in the cytosol. L-histidinol:NAD+ oxidoreductase, encoded by 450749.3.peg.1678.
- H2O + L-Histidinal + NAD+ -> 2 H+ + L-histidine + NADH in the cytosol. L-histidinal:NAD+ oxidoreductase, encoded by 450749.3.peg.1678.
- H2O + Indole-3-acetamide -> indole-3-acetate + Ammonium in the cytosol. iad[c] amidohydrolase, encoded by 450749.3.peg.1423.

Subsystem: Histidine metabolism